Valine, leucine and isoleucine degradation in an organism or community that the file does not name
Subsystem of model_iRV930 (hongzhonglu/AlphaGEM), a genome-scale metabolic model of an organism or community that the file does not name. It holds 6 reactions and 5 genes.

1. L-Valine+2-Oxoglutarate<=>3-Methyl-2-oxobutanoicacid+L-Glutamate, EC 2.6.1.42, 2.6.1.6
   2-Oxoglutarate + L-Valine <=> 3-Methyl-2-oxobutanoic acid + L-Glutamate  (CYTOPLASM)
   Genes: BAT22 or BAT21
   KEGG R01214

2. L-Leucine+2-Oxoglutarate<=>4-Methyl-2-oxopentanoate+L-Glutamate, EC 2.6.1.42, 2.6.1.6, 2.6.1.67
   L-Leucine + 2-Oxoglutarate <=> 4-Methyl-2-oxopentanoate + L-Glutamate  (CYTOPLASM)
   Genes: BAT21 or BAT22
   KEGG R01090

3. EnzymeN6-(dihydrolipoyl)lysine+NAD+<=>EnzymeN6-(lipoyl)lysine+NADH+H+, EC 1.8.1.4
   Enzyme N6-(dihydrolipoyl)lysine + NAD+ <=> H+ + Enzyme N6-(lipoyl)lysine + NADH  (mitochondrial)
   Genes: LPD1
   KEGG R07618

4. L-Isoleucine+2-Oxoglutarate<=>(S)-3-Methyl-2-oxopentanoicacid+L-Glutamate, EC 2.6.1.42
   L-Isoleucine + 2-Oxoglutarate <=> (S)-3-Methyl-2-oxopentanoic acid + L-Glutamate  (mitochondrial)
   Genes: BAT22 or BAT21
   KEGG R02199

5. 2Acetyl-CoA=>CoA+Acetoacetyl-CoA, EC 2.3.1.9
   2 Acetyl-CoA => CoA + Acetoacetyl-CoA  (CYTOPLASM)
   Genes: ERG10
   KEGG R00238

6. Acetyl-CoA+H2O+Acetoacetyl-CoA=>(S)-3-Hydroxy-3-methylglutaryl-CoA+CoA, EC 2.3.3.10
   Acetyl-CoA + Acetoacetyl-CoA + H2O => (S)-3-Hydroxy-3-methylglutaryl-CoA + CoA  (CYTOPLASM)
   Genes: ERG13
   KEGG R01978

Genes: BAT22, BAT21, ERG13, LPD1, ERG10